Galactose metabolism in Salmonella enterica subsp enterica serovar Newport str CVM 37978
Subsystem of AGORA2 Salmonella enterica subsp enterica serovar Newport str CVM 37978, a genome-scale metabolic model of Salmonella enterica subsp enterica serovar Newport str CVM 37978, version 2.01. It holds 12 reactions and 18 genes.

reaction | equation | compartment | EC | gene rule | PMID
galactose-6-phosphate isomerase | 6-Phospho-D-galactose <=> D-Tagatose 6-phosphate | cytosol | 5.3.1.26 | SEEN978_RS32675 or WP_000151691.1 | -
Galactitol-1-phosphate dehydrogenase | Galactitol 1-phosphate + Nicotinamide adenine dinucleotide <=> proton + Nicotinamide adenine dinucleotide - reduced + D-Tagatose 6-phosphate | cytosol | 1.1.1.251 | (SEEN978_RS43080 or WP_000844175.1) or (WP_000844175.1 or SEEN978_RS43080) | -
galactonate dehydratase | D-Galactonate => 2-Dehydro-3-deoxy-D-galactonate + Water | cytosol | 4.2.1.6 | SEEN978_RS33730 or SEEN978_RS33730 | -
2-dehydro-3-deoxygalactonokinase | 2-Dehydro-3-deoxy-D-galactonate + ATP => 2-Dehydro-3-deoxy-D-galactonate 6-phosphate + ADP + proton | cytosol | 2.7.1.58 | SEEN978_RS33720 | -
2-dehydro-3-deoxy-6-phosphogalactonate aldolase | 2-Dehydro-3-deoxy-D-galactonate 6-phosphate <=> Glyceraldehyde 3-phosphate + Pyruvate | cytosol | 4.1.2.21 | SEEN978_RS33725 or SEEN978_RS25395 | -
Galactokinase | ATP + D-Galactose => ADP + D-galactopyranose 1-phosphate + proton | cytosol | 2.7.1.6 | WP_001049367.1 or SEEN978_RS36710 | -
Galactose-1-Phosphate Uridylyltransferase | D-galactopyranose 1-phosphate + proton + UTP <=> Diphosphate + UDP-D-galactose(2-) | cytosol | 2.7.7.10, 2.7.7.64 | SEEN978_RS36705 or WP_000187473.1 | -
UDPglucose 4-Epimerase | UDPglucose <=> UDP-D-galactose(2-) | cytosol | 5.1.3.2 | WP_001265427.1 or SEEN978_RS36700 | -
UDPglucose-Hexose-1-Phosphate Uridylyltransferase | D-galactopyranose 1-phosphate + UDPglucose <=> D-Glucose 1-phosphate + UDP-D-galactose(2-) | cytosol | 2.7.7.12 | - | -
UTP-Glucose-1-Phosphate Uridylyltransferase | D-Glucose 1-phosphate + proton + UTP <=> Diphosphate + UDPglucose | cytosol | 2.7.7.9 | WP_000729450.1 or SEEN978_RS41770 or SEEN978_RS39690 | -
galactitol-1-phosphate:NAD+ oxidoreductase | Galactitol 1-phosphate + Nicotinamide adenine dinucleotide <=> L-Tagatose 6-phosphate + Nicotinamide adenine dinucleotide - reduced | cytosol | - | SEEN978_RS43080 or WP_000844175.1 | -
1,4-Lactone hydroxyacylhydrolase | 1,4-Lactone + Water <=> 4-Hydroxyacid + proton | cytosol | - | WP_000560527.1 | -

Genes: SEEN978_RS33720, SEEN978_RS33725, SEEN978_RS25395, SEEN978_RS32675, WP_000151691.1, SEEN978_RS33730, WP_001049367.1, SEEN978_RS36710, SEEN978_RS36705, WP_000187473.1, WP_000729450.1, SEEN978_RS41770, SEEN978_RS39690, SEEN978_RS43080, WP_000844175.1, WP_000560527.1, WP_001265427.1, SEEN978_RS36700